AGORA2 Clostridium sp ATCC 29733: Vitamin B2 metabolism
Organism: Clostridium sp ATCC 29733
4 reactions and 3 genes.

1. GTP diphosphokinase (GTPDPK), EC 2.7.6.5
   ATP + GTP -> AMP + Guanosine 3-diphosphate 5-triphosphate + H+  (cytosol)
   Genes: HMPREF0262_RS10625
   MetaNetX MNXR69192

2. 5-Nucleotidase (dTMP) (NTD5_a), EC 3.1.3.35, 3.1.3.5, 3.1.3.89
   H2O + NMN -> phosphate + N-Ribosylnicotinamide  (cytosol)
   Genes: HMPREF0262_RS00910
   MetaNetX MNXR15016

3. Riboflavin Kinase (RBFK), EC 2.7.1.26
   ATP + Riboflavin -> ADP + FMN + H+  (cytosol)
   Genes: HMPREF0262_RS05875
   KEGG R00549; MetaNetX MNXR103429

4. FMN Adenylyltransferase (FMNAT), EC 2.7.7.2
   ATP + FMN + H+ -> FAD + Diphosphate  (cytosol)
   Genes: HMPREF0262_RS05875
   Rhea 17240; KEGG R00161; MetaNetX MNXR95501

Genes: HMPREF0262_RS05875, HMPREF0262_RS10625, HMPREF0262_RS00910